Atrazine degradation in Campylobacter jejuni subsp jejuni 1893
Subsystem of AGORA2 Campylobacter jejuni subsp jejuni 1893, a genome-scale metabolic model of Campylobacter jejuni subsp jejuni 1893, version 2.01. It holds 4 reactions and 3 genes.

1. biuret amidohydrolase (BUAMDH)
   Biuret + H2O ⇌ Allophanate + Ammonium  (cytosol)
   Genes: WP_002851936.1 or CJE79_RS02935

2. Biuret amidohydrolase (BURTADH)
   Biuret + H2O + H+ ⇌ CO2 + Ammonium + Urea  (cytosol)
   Genes: CJE79_RS02935 or WP_002851936.1

3. 4-(Ethylamino)-2-hydroxy-6-(isopropylamino)-1,3,5-triazine ethylaminohydrolase (EAHTZNEAH)
   H2O + H+ + Hydroxyatrazine ⇌ Ethylamine + N-Isopropylammelide  (cytosol)
   Genes: WP_002852217.1

4. 4-(Ethylamino)-2-hydroxy-6-(isopropylamino)-1,3,5-triazine ethylaminohydrolase (ETHAHISATEAH)
   2-Chloro-4-hydroxy-6-amino-1,3,5-triazine + H2O ⇌ Hydrochloric Acid + Ammelide  (cytosol)
   Genes: WP_002852217.1

Genes: WP_002851936.1, CJE79_RS02935, WP_002852217.1